A KEGG organism pathway
Organism: Commensalibacter melissae AMU001 (Prokaryotes > Bacteria > Alphaproteobacteria > Commensalibacter)
Derived from the reference map by orthology, which does not show that the pathway is active here.

## Reaction sequence 1 (genes listed for only part of it)
(1) Pyruvate + Thiamin diphosphate => 2-(alpha-Hydroxyethyl)thiamine diphosphate. Reaction R00014. No gene is listed for this step.
(2) 2-(alpha-Hydroxyethyl)thiamine diphosphate + Enzyme N6-(lipoyl)lysine => [Dihydrolipoyllysine-residue acetyltransferase] S-acetyldihydrolipoyllysine + Thiamin diphosphate. Reaction R03270. No gene is listed for this step.
(3) [Dihydrolipoyllysine-residue acetyltransferase] S-acetyldihydrolipoyllysine <=> Acetyl-CoA + Enzyme N6-(dihydrolipoyl)lysine. Reaction R02569. No gene is listed for this step.
  Alternative to steps 1-3: Pyruvate => Acetyl-CoA. Pyruvate + CoA + NAD+ <=> Acetyl-CoA + CO2 + NADH + H+ (R00209, EC 1.2.1.104). Catalysed by dihydrolipoyl dehydrogenase: D9V35_08290. Alternatively: 2 Reduced ferredoxin + Acetyl-CoA + CO2 + 2 H+ <=> 2 Oxidized ferredoxin + Pyruvate + CoA (R01196, EC 1.2.7.1). Catalysed by pyruvate-ferredoxin/flavodoxin oxidoreductase: nifJ (D9V35_00330). Alternatively: Pyruvate + CoA + Oxidized flavodoxin <=> Acetyl-CoA + CO2 + Reduced flavodoxin (R10866, EC 1.2.8.1). Catalysed by pyruvate-ferredoxin/flavodoxin oxidoreductase: nifJ.
(4) Enzyme N6-(dihydrolipoyl)lysine <=> Enzyme N6-(lipoyl)lysine. Enzyme N6-(dihydrolipoyl)lysine + NAD+ <=> Enzyme N6-(lipoyl)lysine + NADH + H+ (R07618, EC 1.8.1.4). Catalysed by dihydrolipoyl dehydrogenase: D9V35_08290.

## Reaction sequence 2
(1) Acetyl-CoA <=> Acetyl phosphate. Acetyl-CoA + Orthophosphate <=> CoA + Acetyl phosphate (R00230, EC 2.3.1.8). Catalysed by phosphate acetyltransferase: D9V35_02560.
(2) Acetyl phosphate <=> Acetate. ATP + Acetate <=> ADP + Acetyl phosphate (R00315, EC 2.7.2.1). Catalysed by acetate kinase: D9V35_04710.

## Reaction sequence 3 (genes listed for only part of it)
(1) Phosphoenolpyruvate => Oxaloacetate. Orthophosphate + Oxaloacetate <=> H2O + Phosphoenolpyruvate + CO2 (R00345, EC 4.1.1.31). Catalysed by phosphoenolpyruvate carboxylase: D9V35_04115.
(2) Oxaloacetate <=> (S)-Malate. Reaction R00343. No gene is listed for this step.
(3) (S)-Malate <=> Pyruvate + CO2. (S)-Malate + NADP+ <=> Pyruvate + CO2 + NADPH + H+ (R00216, EC 1.1.1.40). Catalysed by malate dehydrogenase (oxaloacetate-decarboxylating)(NADP+): D9V35_00675.
(4) Pyruvate <=> Phosphoenolpyruvate. Reaction R00206. No gene is listed for this step.

## Further reactions
  Phosphoenolpyruvate => Pyruvate. ATP + Pyruvate <=> ADP + Phosphoenolpyruvate (R00200, EC 2.7.1.40). Catalysed by pyruvate kinase: pyk (D9V35_08265).
  Acetate <=> Acetyl-CoA. Succinyl-CoA + Acetate <=> Acetyl-CoA + Succinate (R10343, EC 2.8.3.18). Catalysed by succinyl-CoA:acetate CoA-transferase: D9V35_07150.
  Acetyl-CoA => Malonyl-CoA. ATP + Acetyl-CoA + HCO3- <=> ADP + Orthophosphate + Malonyl-CoA (R00742, EC 6.4.1.2). Catalysed by acetyl-CoA carboxylase, biotin carboxylase subunit: accC (D9V35_00145); acetyl-CoA carboxylase carboxyl transferase subunit alpha: D9V35_06465; acetyl-CoA carboxylase carboxyl transferase subunit beta: D9V35_08770; acetyl-CoA carboxylase biotin carboxyl carrier protein: accB (D9V35_00140).
  Acetyl-CoA => alpha-Isopropylmalate. alpha-Isopropylmalate + CoA <=> Acetyl-CoA + 3-Methyl-2-oxobutanoic acid + H2O (R01213, EC 2.3.3.13). Catalysed by 2-isopropylmalate synthase: D9V35_06400.
  Pyruvate <=> (R)-Lactate. (R)-Lactate + Quinone <=> Pyruvate + Hydroquinone (R11591, EC 1.1.5.12). Catalysed by D-lactate dehydrogenase (quinone): D9V35_03250.
  (R)-Lactate <=> Pyruvate. (R)-Lactate + NAD+ <=> Pyruvate + NADH + H+ (R00704, EC 1.1.1.28). Catalysed by D-lactate dehydrogenase (quinone): D9V35_03250.
  Oxaloacetate <=> Phosphoenolpyruvate. ATP + Oxaloacetate <=> ADP + Phosphoenolpyruvate + CO2 (R00341, EC 4.1.1.49). Catalysed by phosphoenolpyruvate carboxykinase (ATP): D9V35_02175.
  Phosphoenolpyruvate => Pyruvate. Nucleoside triphosphate + Pyruvate <=> NDP + Phosphoenolpyruvate (R02320, EC 2.7.1.40). Catalysed by pyruvate kinase: pyk.
  (S)-Malate <=> Fumarate. (S)-Malate <=> Fumarate + H2O (R01082, EC 4.2.1.2). Catalysed by fumarate hydratase, class II: fumC (D9V35_06255).
  (S)-Malate <=> Oxaloacetate. (S)-Malate + FAD <=> Oxaloacetate + FADH2 (R01257, EC 1.1.5.4). Catalysed by malate dehydrogenase (quinone): mqo (D9V35_03610).
  Ethanol <=> Acetaldehyde. Ethanol + NAD+ <=> Acetaldehyde + NADH + H+ (R00754, EC 1.1.1.1). Catalysed by S-(hydroxymethyl)glutathione dehydrogenase / alcohol dehydrogenase: D9V35_00370; alcohol dehydrogenase: D9V35_07435.
  (R)-S-Lactoylglutathione => (R)-Lactate. (R)-S-Lactoylglutathione + H2O <=> Glutathione + (R)-Lactate (R01736, EC 3.1.2.6). Catalysed by hydroxyacylglutathione hydrolase: D9V35_01100, gloB (D9V35_06630).
  (R)-S-Lactoylglutathione <=> Methylglyoxal. (R)-S-Lactoylglutathione <=> Glutathione + Methylglyoxal (R02530, EC 4.4.1.5). Catalysed by lactoylglutathione lyase: gloA (D9V35_05540).

The pathway described above: Pyruvate metabolism - Commensalibacter melissae AMU001
KEGG pathway coq00620
Class: Metabolism > Carbohydrate metabolism

## Modules complete in this genome
  Phosphate acetyltransferase-acetate kinase pathway, acetyl-CoA => acetate (M00579)
  Pyruvate oxidation, pyruvate => acetyl-CoA (M00307)
